Reactions with no subsystem in Streptococcus sp. HMSC065C01 (part 1 of 2)
Subsystem of 1739422.0 (lanl/friendlyNets), a genome-scale metabolic model of Streptococcus sp. HMSC065C01. It holds 176 reactions and 182 genes.

1. palmitoyl-lipoteichoic acid synthesis (n=24), linked, glucose substituted, EC 2.4.1.52
   24 UDP-glucose + Palmitoyllipoteichoic acid (n=24), linked, unsubstituted ⇌ 24 UDP + Palmitoyllipoteichoic acid (n=24), linked, glucose substituted  (cytosol)
   Genes: WP_070590199.1 or WP_070595389.1

2. (S,S)-Butane-2,3-diol:NAD+ oxidoreductase
   NAD + (S,S)-2,3-Butanediol ⇌ NADH + (S)-Acetoin + H+  (cytosol)
   Genes: WP_031572945.1

3. DNA replication
   → DNA replication  (cytosol)
   Genes: (WP_070594822.1 and WP_003009237.1 and (WP_003008622.1 or WP_070594935.1) and WP_049490576.1 and WP_070595352.1 and WP_003017403.1 and WP_070595053.1 and WP_003006038.1 and WP_070594451.1 and WP_070595131.1 and WP_070594552.1 and WP_070595328.1 and WP_021154169.1 and WP_070595077.1 and WP_049491212.1 and WP_049472607.1) or WP_049472177.1 or WP_070594789.1 or WP_013904187.1

4. biomass
   0.00719528 Siroheme + 0.00719528 Calomide + 0.00309563 glycerol teichoic acid (n=45), linked, unsubstituted + 0.0251172 Phosphatidylglycerol dioctadecanoyl + 0.00719528 Sulfate + 0.0251172 phosphatidylethanolamine dioctadecanoyl + 0.0251172 Stearoylcardiolipin (B. subtilis) + 0.00309563 glycerol teichoic acid (n=45), linked, D-ala substituted + 0.00309563 tcam + 0.00719528 Ca2+ + 0.00309563 glycerol teichoic acid (n=45), linked, glucose substituted + 0.00719528 2-Demethylmenaquinone 8 + 0.0116907 dGTP + 0.00719528 S-Adenosyl-L-methionine + 0.409331 Glycine + 0.176189 L-Phenylalanine + RNA transcription + Protein biosynthesis + 0.161028 L-Proline + 0.00719528 Mn2+ + 0.00719528 Tetrahydrofolate + 0.00719528 FAD + 0.0544956 L-Tryptophan + 0.0151845 TTP + 0.0424026 GTP + 0.11104 L-Tyrosine + 0.186842 L-Threonine + 0.00309563 Stearoyllipoteichoic acid (n=24), linked, unsubstituted + 0.267561 L-Alanine + 0.0261242 CTP + 0.00309563 Stearoyllipoteichoic acid (n=24), linked, glucose substituted + 0.261005 L-Glutamine + 41.2914 ATP + 0.00719528 NADP + 0.056954 L-Cysteine + 0.00719528 Fe2+ + 0.00719528 BIOT + 0.193398 L-Arginine + 0.00719528 Heme + 0.00719528 Putrescine + 0.34746 L-Leucine + 0.00719528 UDP-N-acetylglucosamine + 0.00719528 CoA + 0.00719528 ACP + 0.00719528 Spermidine + 0.00309563 Stearoyllipoteichoic acid (n=24), linked, N-acetyl-D-glucosamine + 0.148326 L-Aspartate + 0.00719528 TPP + 0.00719528 Mg + 0.00309563 Bactoprenyl diphosphate + 0.00719528 NAD + DNA replication + 0.261005 L-Glutamate + 0.00309563 Peptidoglycan polymer (n subunits) + 0.0151845 dATP + 0.00719528 FMN + 0.00719528 K+ + 0.216753 L-Serine + 0.00719528 GSH + 0.00719528 Zn2+ + 0.00719528 Menaquinone 8 + 0.307716 L-Valine + 0.148326 L-Asparagine + 41.257 H+ + 0.00309563 Stearoyllipoteichoic acid (n=24), linked, D-alanine substituted + 0.0819482 L-Histidine + 0.113498 L-Methionine + 0.00719528 Cl- + 0.0116907 dCTP + 0.00719528 Riboflavin + 0.270429 L-Isoleucine + 0.0282247 UTP + 0.00719528 5-Methyltetrahydrofolate + 0.00719528 fe3 + 0.323695 L-Lysine + 0.00719528 10-Formyltetrahydrofolate + 0.00719528 Ubiquinone-8 + 0.00719528 Co2+ + 0.00719528 Cu2+ + 0.00719528 Pyridoxal phosphate → 0.00719528 Cobinamide + 0.00719528 Dimethylbenzimidazole + Biomass + 41.2498 Phosphate + 0.00719528 apo-ACP + 41.257 ADP + 0.0123825 Peptidoglycan polymer (n-1 subunits) + 45.354 H2O + 0.184897 PPi  (cytosol)

5. Peptidoglycan subunit synthesis
   Peptidoglycan polymer (n-1 subunits) + Undecaprenyl-diphospho-N-acetylmuramoyl--N-acetylglucosamine-L-ala-D-glu-meso-2-6-diaminopimeloyl-D-ala-D-ala ⇌ Bactoprenyl diphosphate + Peptidoglycan polymer (n subunits)  (cytosol)
   Genes: WP_021154545.1 or WP_070594716.1 or WP_049496391.1

6. Teichoic acid (glucose substituted) export, EC 3.6.3.40
   Prenol-45n teichoic acid-glucose substituted + Peptidoglycan polymer (n-1 subunits) → H+ + Undecaprenylphosphate + glycerol teichoic acid (n=45), linked, glucose substituted  (cytosol)

7. Teichoic acid (unsubstituted) export, EC 3.6.3.40
   Prenol-45n teichoic acid + Peptidoglycan polymer (n-1 subunits) → H+ + Undecaprenylphosphate + glycerol teichoic acid (n=45), linked, unsubstituted  (cytosol)

8. Teichoic acid (D-alanine substituted) export, EC 3.6.3.40
   Prenol-45n teichoic acid-alanine substituted + Peptidoglycan polymer (n-1 subunits) → H+ + Undecaprenylphosphate + glycerol teichoic acid (n=45), linked, D-ala substituted  (cytosol)

9. aminopeptidase, EC 3.4.13.18
   gly-asp-L + H2O ⇌ L-Aspartate + Glycine  (cytosol)
   Genes: WP_070595210.1 or WP_070595425.1

10. Gly-Phe aminopeptidase, EC 3.4.11.2
   Gly-Phe + H2O ⇌ L-Phenylalanine + Glycine  (cytosol)
   Genes: WP_070595210.1 or WP_070595425.1

11. aminopeptidase, EC 3.4.13.18
   L-alanylglycine + H2O ⇌ L-Alanine + Glycine  (cytosol)
   Genes: WP_070595210.1 or WP_070595425.1

12. Gly-Try aminopeptidase, EC 3.4.11.2
   Gly-Tyr + H2O ⇌ L-Tyrosine + Glycine  (cytosol)
   Genes: WP_070595210.1 or WP_070595425.1

13. aminopeptidase, EC 3.4.13.18
   Gly-Gln + H2O ⇌ Glycine + L-Glutamine  (cytosol)
   Genes: WP_070595210.1 or WP_070595425.1

14. Gly-Cys aminopeptidase, EC 3.4.11.2
   Gly-Cys + H2O ⇌ Glycine + L-Cysteine  (cytosol)
   Genes: WP_070595210.1 or WP_070595425.1

15. methionyl aminopeptidase
   gly-glu-L + H2O ⇌ L-Glutamate + Glycine  (cytosol)
   Genes: WP_070595210.1 or WP_070595425.1

16. 10-Formyltetrahydrofolate:L-glutamate ligase (ADP-forming), EC 6.3.2.12, 6.3.2.17
   10-Formyltetrahydrofolate + ATP + L-Glutamate → 10-Formyl-THF-L-glutamate + ADP + Phosphate + H+  (cytosol)
   Genes: (WP_070594636.1 or WP_070594729.1) and (WP_070594636.1 or WP_070594729.1)

17. methionyl aminopeptidase
   ala-L-glu-L + H2O ⇌ L-Glutamate + L-Alanine  (cytosol)
   Genes: WP_070595210.1 or WP_070595425.1

18. methionyl aminopeptidase
   ala-L-Thr-L + H2O ⇌ L-Threonine + L-Alanine  (cytosol)
   Genes: WP_070595210.1 or WP_070595425.1

19. aminopeptidase, EC 3.4.13.18
   Ala-Gln + H2O ⇌ L-Alanine + L-Glutamine  (cytosol)
   Genes: WP_070595210.1 or WP_070595425.1

20. aminopeptidase, EC 3.4.13.18
   ala-L-asp-L + H2O ⇌ L-Alanine + L-Aspartate  (cytosol)
   Genes: WP_070595210.1 or WP_070595425.1

21. aminopeptidase, EC 3.4.13.18
   Ala-His + H2O ⇌ L-Alanine + L-Histidine  (cytosol)
   Genes: WP_070595210.1 or WP_070595425.1

22. methionyl aminopeptidase
   met-L-ala-L + H2O + H+ ⇌ L-Alanine + L-Methionine  (cytosol)
   Genes: WP_070595210.1 or WP_070595425.1

23. L-methionine:thioredoxin-disulfide S-oxidoreductase [L-methionine (R)-S-oxide-forming], EC 1.8.4.14
   H2O + L-Methionine + trdox ⇌ L-Methionine (R)-S-oxide + trdrd  (cytosol)
   Genes: WP_173019365.1

24. O3-acetyl-L-serine:thiosulfate 2-amino-2-carboxyethyltransferase (reducing, L-cysteine-forming), EC 2.5.1.47, 2.5.1.49
   H2S2O3 + O-Acetyl-L-serine + trdrd → Acetate + Sulfite + H+ + L-Cysteine + trdox  (cytosol)
   Genes: WP_003004014.1

25. O-Succinyl-L-homoserine succinate-lyase (adding cysteine), EC 2.5.1.48
   Cystathionine + Succinate + H+ ⇌ L-Cysteine + O-Succinyl-L-homoserine  (cytosol)
   Genes: WP_070595297.1

26. peptide-methionine:thioredoxin-disulfide S-oxidoreductase, EC 1.8.4.12
   Peptide-L-methionine + H2O + trdox ⇌ Peptide-L-methionine (R)-S-oxide + trdrd  (cytosol)
   Genes: WP_003005907.1 or WP_070595507.1

27. aminopeptidase, EC 3.4.13.18
   Gly-Met + H2O ⇌ Glycine + L-Methionine  (cytosol)
   Genes: WP_070595210.1 or WP_070595425.1

28. Gly-Leu aminopeptidase, EC 3.4.11.2
   Gly-Leu + H2O ⇌ Glycine + L-Leucine  (cytosol)
   Genes: WP_070595210.1 or WP_070595425.1

29. methionyl aminopeptidase
   gly-asn-L + H2O ⇌ Glycine + L-Asparagine  (cytosol)
   Genes: WP_070595210.1 or WP_070595425.1

30. L-allo-threonine dehydrogenase
   NADP + L-Allothreonine ⇌ NADPH + L-2-Amino-acetoacetate + H+  (cytosol)
   Genes: WP_070595371.1

31. 12-methyl-3-hydroxy-tetra-decanoyl-ACP hydro-lyase, EC 4.2.1.0
   12-methyl-3-hydroxy-tetra-decanoyl-ACP ⇌ 12-methyl-trans-tetra-dec-2-enoyl-ACP + H2O  (cytosol)
   Genes: WP_003004019.1

32. Lactose galactohydrolase, EC 3.2.1.108, 3.2.1.23
   LACT + H2O ⇌ Galactose + D-Glucose  (cytosol)
   Genes: WP_070594680.1 or WP_070594617.1

33. Maltodextrin glucosidase (maltopentaose)
   Maltopentaose + H2O ⇌ Maltotetraose + D-Glucose  (cytosol)
   Genes: WP_070595446.1

34. Maltodextrin glucosidase (maltohexaose)
   H2O + Maltohexaose ⇌ D-Glucose + Maltopentaose  (cytosol)
   Genes: WP_070595446.1

35. Amylomaltase (maltohexaose), EC 2.4.1.25
   Maltose + Maltohexaose ⇌ D-Glucose + Maltoheptaose  (cytosol)
   Genes: WP_049516109.1

36. Maltodextrin phosphorylase (maltoheptaose)
   Maltoheptaose + Phosphate ⇌ Glucose-1-phosphate + Maltohexaose  (cytosol)
   Genes: WP_023919924.1

37. Maltodextrin phosphorylase (maltopentaose)
   Phosphate + Maltopentaose ⇌ Glucose-1-phosphate + Maltotetraose  (cytosol)
   Genes: WP_023919924.1

38. 1,4-alpha-glucan-branching enzyme
   Phosphate + Glycogen ⇌ Glucose-1-phosphate + glycogen(n-1)  (cytosol)
   Genes: WP_023919924.1

39. Maltodextrin phosphorylase (maltohexaose)
   Phosphate + Maltohexaose ⇌ Glucose-1-phosphate + Maltopentaose  (cytosol)
   Genes: WP_023919924.1

40. glycogen synthase (ADPGlc), EC 2.4.1.21
   glycogen(n-1) + ADPglucose ⇌ Glycogen + ADP  (cytosol)
   Genes: WP_003006424.1

41. Methyltransferase, EC 2.1.1.-
   S-Adenosyl-L-methionine + Tetrahydropteroyltri-L-glutamate → S-Adenosyl-homocysteine + 5-Methyltetrahydropteroyltri-L-glutamate + H+  (cytosol)
   Genes: WP_070588691.1

42. diacylglycerol kinase (n-C14:1), EC 2.7.1.107
   1,2-Diacyl-sn-glycerol ditetradec-7-enoyl + ATP → 1,2-ditetradec-7-enoyl-sn-glycerol 3-phosphate + ADP  (cytosol)
   Genes: WP_003005463.1

43. CDP-diacylglycerol synthetase (n-C14:1), EC 2.7.7.41
   CTP + 1,2-ditetradec-7-enoyl-sn-glycerol 3-phosphate → CDP-1,2-ditetradec-7-enoylglycerol + PPi + H+  (cytosol)
   Genes: WP_023919527.1

44. Phosphatidylglycerol synthase (n-C14:1), EC 2.7.8.5
   Glycerol-3-phosphate + CDP-1,2-ditetradec-7-enoylglycerol ⇌ Phosphatidylglycerophosphate ditetradec-7-enoyl + CMP  (cytosol)
   Genes: WP_003009208.1

45. anteisoheptadecanoyl-Diacylglycerol kinase, EC 2.7.1.107
   1,2-Dianteisoheptadecanoyl-sn-glycerol + ATP ⇌ 1,2-dianteisoheptadecanoyl-sn-glycerol 3-phosphate + ADP  (cytosol)
   Genes: WP_003005463.1

46. anteisoheptadecanoyl-phosphatidate cytidylyltransferase, EC 2.7.7.41
   CTP + 1,2-dianteisoheptadecanoyl-sn-glycerol 3-phosphate → CDP-1,2-dianteisoheptadecanoylglycerol + PPi + H+  (cytosol)
   Genes: WP_023919527.1

47. anteisoheptadecanoyl-CDPdiacylglycerol:sn-glycerol-3-phosphate 3-phosphatidyltransferase, EC 2.7.8.5
   Glycerol-3-phosphate + CDP-1,2-dianteisoheptadecanoylglycerol ⇌ Dianteisoheptadecanoylphosphatidylglycerophosphate + CMP  (cytosol)
   Genes: WP_003009208.1

48. stearyl-ACP:[acyl-carrier-protein] transferase, EC 2.3.1.3
   Octodecanoyl-ACP + CoA + H+ ⇌ strcoa + ACP  (cytosol)
   Genes: WP_049491865.1

49. acyl-[acyl-carrier-protein] synthetase  (n-C16:1), EC 6.2.1.20
   hexadecenoate + ATP + ACP → Hexadecenoyl-ACP + PPi + AMP + 2 H+  (cytosol)
   Genes: WP_024054589.1 or WP_003003892.1

50. laurate-[acyl-carrier-protein] ligase, EC 6.2.1.20
   ATP + ddca + ACP → PPi + AMP + H+ + Dodecanoyl-ACP  (cytosol)
   Genes: WP_024054589.1 or WP_003003892.1

51. glycerol-3-phosphate acyltransferase (C12:0), EC 2.3.1.15
   Glycerol-3-phosphate + Dodecanoyl-ACP → 1-dodecanoyl-sn-glycerol 3-phosphate + ACP  (cytosol)
   Genes: WP_024054589.1 or WP_003003892.1

52. acyl-[acyl-carrier-protein] synthetase  (n-C14:1), EC 6.2.1.20
   tetradecenoate + ATP + ACP → PPi + AMP + 2 H+ + Tetradecenoyl-ACP  (cytosol)
   Genes: WP_024054589.1 or WP_003003892.1

53. glycerol-3-phosphate acyltransferase (C14:1), EC 2.3.1.15
   Tetradecenoyl-ACP + 2 H+ + Glycerol-3-phosphate → 1-tetradec-7-enoyl-sn-glycerol 3-phosphate + ACP  (cytosol)
   Genes: WP_024054589.1 or WP_003003892.1

54. 7-methyl-3-hydroxy-octanoyl-ACP hydro-lyase, EC 4.2.1.0
   7-methyl-3-hydroxy-octanoyl-ACP ⇌ 7-methyl-trans-oct-2-enoyl-ACP + H2O  (cytosol)
   Genes: WP_003004019.1

55. NAD kinase (dTTP), EC 2.7.1.23
   TTP + NAD → dTDP + NADP + H+  (cytosol)
   Genes: WP_003007191.1

56. palmitoyl-lipoteichoic acid synthesis (n=24), linked, N-acetylglucosamine substituted, EC 2.7.8.-
   24 UDP-N-acetylglucosamine + Palmitoyllipoteichoic acid (n=24), linked, unsubstituted ⇌ Palmitoyllipoteichoic acid (n=24), linked, N-acetyl-D-glucosamine + 24 UDP  (cytosol)
   Genes: WP_070595575.1

57. methionyl aminopeptidase
   gly-pro-L + H2O → L-Proline + Glycine  (cytosol)
   Genes: WP_070595210.1 or WP_070595425.1

58. lactate oxidation, EC 1.1.2.3
   L-Lactate + Ubiquinone-8 → Ubiquinol-8 + Pyruvate  (cytosol)
   Genes: WP_037607876.1 or WP_013903259.1

59. UTP:pyruvate 2-O-phosphotransferase, EC 2.7.1.40
   UTP + Pyruvate → UDP + Phosphoenolpyruvate + H+  (cytosol)
   Genes: WP_049490578.1

60. CTP:pyruvate 2-O-phosphotransferase, EC 2.7.1.40
   Pyruvate + CTP → Phosphoenolpyruvate + H+ + CDP  (cytosol)
   Genes: WP_049490578.1

61. isopentadecanoyl-Diacylglycerol kinase, EC 2.7.1.107
   1,2-Diisopentadecanoyl-sn-glycerol + ATP ⇌ 1,2-diisopentadecanoyl-sn-glycerol 3-phosphate + ADP  (cytosol)
   Genes: WP_003005463.1

62. isopentadecanoyl-phosphatidate cytidylyltransferase, EC 2.7.7.41
   CTP + 1,2-diisopentadecanoyl-sn-glycerol 3-phosphate → PPi + H+ + CDP-1,2-diisopentadecanoylglycerol  (cytosol)
   Genes: WP_023919527.1

63. isopentadecanoyl-CDPdiacylglycerol:sn-glycerol-3-phosphate 3-phosphatidyltransferase, EC 2.7.8.5
   Glycerol-3-phosphate + CDP-1,2-diisopentadecanoylglycerol ⇌ Diisopentadecanoylphosphatidylglycerophosphate + CMP  (cytosol)
   Genes: WP_003009208.1

64. anteisopentadecanoyl-lipoteichoic acid synthesis (n=24), linked, N-acetylglucosamine substituted, EC 2.7.8.-
   Anteisopentadecanoyllipoteichoic acid (n=24), linked, unsubstituted + 24 UDP-N-acetylglucosamine ⇌ Anteisopentadecanoyllipoteichoic acid (n=24), linked, N-acetyl-D-glucosamine + 24 UDP  (cytosol)
   Genes: WP_070595575.1

65. diacylglycerol kinase (n-C18:1), EC 2.7.1.107
   1,2-Diacyl-sn-glycerol dioctadec-11-enoyl + ATP ⇌ 1,2-dioctadec-11-enoyl-sn-glycerol 3-phosphate + ADP  (cytosol)
   Genes: WP_003005463.1

66. CDP-diacylglycerol synthetase (n-C18:1), EC 2.7.7.41
   CTP + 1,2-dioctadec-11-enoyl-sn-glycerol 3-phosphate → PPi + H+ + CDP-1,2-dioctadec-11-enoylglycerol  (cytosol)
   Genes: WP_023919527.1

67. Phosphatidylglycerol synthase (n-C18:1), EC 2.7.8.5
   CDP-1,2-dioctadec-11-enoylglycerol + Glycerol-3-phosphate ⇌ Phosphatidylglycerophosphate dioctadec-11-enoyl + CMP  (cytosol)
   Genes: WP_003009208.1

68. diacylglycerol kinase (n-C16:0), EC 2.7.1.107
   1,2-Diacyl-sn-glycerol dihexadecanoyl + ATP → 1,2-dihexadecanoyl-sn-glycerol 3-phosphate + ADP  (cytosol)
   Genes: WP_003005463.1

69. CDP-diacylglycerol synthetase (n-C16:0), EC 2.7.7.41
   CTP + 1,2-dihexadecanoyl-sn-glycerol 3-phosphate → PPi + H+ + CDP-1,2-dihexadecanoylglycerol  (cytosol)
   Genes: WP_023919527.1

70. Phosphatidylglycerol synthase (n-C16:0), EC 2.7.8.5
   CDP-1,2-dihexadecanoylglycerol + Glycerol-3-phosphate ⇌ Phosphatidylglycerophosphate dihexadecanoyl + CMP  (cytosol)
   Genes: WP_003009208.1

71. Undecaprenyl-diphospho-N-acetylmuramoyl-(N-acetylglucosamine)-, EC 6.3.1.2
   Undecaprenyl-diphospho-N-acetylmuramoyl-(N-acetylglucosamine)-L-alanyl-D-glutamyl-L-lysyl-D-alanyl-D-alanine + ATP + NH3 → Undecaprenyl-diphospho-N-acetylmuramoyl-(N-acetylglucosamine)-L-alanyl-D-glutaminyl-L-lysyl-D-alanyl-D-alanine + ADP + Phosphate + H+  (cytosol)
   Genes: WP_003016943.1

72. guanylate kinase (GMP:dATP)
   H+ + dATP + GMP ⇌ GDP + dADP  (cytosol)
   Genes: WP_003003905.1

73. 6-methyl-3-hydroxy-octanoyl-ACP hydro-lyase, EC 4.2.1.0
   6-methyl-3-hydroxy-octanoyl-ACP ⇌ 6-methyl-trans-oct-2-enoyl-ACP + H2O  (cytosol)
   Genes: WP_003004019.1

74. RNA transcription
   → RNA transcription  (cytosol)
   Genes: (WP_070594717.1 or WP_070594718.1) and WP_003002960.1 and WP_049483702.1 and WP_003003251.1 and WP_023918726.1 and WP_003009635.1 and (WP_070594717.1 or WP_070594718.1) and WP_003010402.1 and WP_003008151.1

75. murein D,D-carboxypeptidase (murein5p4p) (periplasm), EC 3.4.16.4
   two linked disacharide pentapeptide and tetrapeptide murein units (uncrosslinked, middle of chain) + H2O ⇌ D-Alanine + two linked disacharide tetrapeptide murein units (uncrosslinked, middle of chain)  (cytosol)
   Genes: WP_070595569.1 or WP_070587512.1 or WP_070594752.1 or WP_070594644.1 or WP_009731789.1 or WP_070594891.1 or WP_070595146.1

76. myristoyl-lipoteichoic acid synthesis (n=24), unlinked, D-alanine substituted
   24 D-Alanine + Myristoyllipoteichoic acid (n=24), linked, unsubstituted + 24 ATP → Myristoyllipoteichoic acid (n=24), linked, D-alanine substituted + 24 PPi + 24 AMP + 50 H+  (cytosol)
   Genes: WP_070594646.1

77. isopentadecanoyl-lipoteichoic acid synthesis (n=24), unlinked, D-alanine substituted
   Isopentadecanoyllipoteichoic acid (n=24), linked, unsubstituted + 24 ATP + 24 D-Alanine → Isopentadecanoyllipoteichoic acid (n=24), linked, D-alanine substituted + 24 PPi + 24 AMP + 48 H+  (cytosol)
   Genes: WP_070594646.1

78. isotetradecanoyl-lipoteichoic acid synthesis (n=24), unlinked, D-alanine substituted
   Isotetradecanoyllipoteichoic acid (n=24), linked, unsubstituted + 24 ATP + 24 D-Alanine → Isotetradecanoyllipoteichoic acid (n=24), linked, D-alanine substituted + 24 PPi + 24 AMP + 48 H+  (cytosol)
   Genes: WP_070594646.1

79. UDP-N-acetylmuramoyl-L-alanyl-D-gamma-glutamyl-meso-2,6-diaminopimelate-D-alanine L,D-carboxypeptidase
   UDP-N-acetylmuramoyl-L-alanyl-D-gamma-glutamyl-meso-2,6-diaminopimelate-D-alanine + H2O ⇌ UDP-N-acetylmuramoyl-L-alanyl-D-gamma-glutamyl-meso-2-6-diaminopimelate + D-Alanine  (cytosol)
   Genes: WP_070594638.1

80. palmitoyl-lipoteichoic acid synthesis (n=24), unlinked, D-alanine substituted
   24 ATP + 24 D-Alanine + Palmitoyllipoteichoic acid (n=24), linked, unsubstituted → Palmitoyllipoteichoic acid (n=24), linked, D-alanine substituted + 24 PPi + 24 AMP + 48 H+  (cytosol)
   Genes: WP_070594646.1

81. isohexadecanoyl-lipoteichoic acid synthesis (n=24), unlinked, D-alanine substituted
   Isohexadecanoyllipoteichoic acid (n=24), linked, unsubstituted + 24 ATP + 24 D-Alanine → Isohexadecanoyllipoteichoic acid (n=24), linked, D-alanine substituted + 24 PPi + 24 AMP + 48 H+  (cytosol)
   Genes: WP_070594646.1

82. anteisopentadecanoyl-lipoteichoic acid synthesis (n=24), unlinked, D-alanine substituted
   24 ATP + 24 D-Alanine + Anteisopentadecanoyllipoteichoic acid (n=24), linked, unsubstituted → Anteisopentadecanoyllipoteichoic acid (n=24), linked, D-alanine substituted + 24 PPi + 24 AMP + 47 H+  (cytosol)
   Genes: WP_070594646.1

83. D-alanine-poly(phosphoribitol) ligase, EC 6.1.1.13
   Prenol-45n teichoic acid + 45 ATP + 45 D-Alanine → Prenol-45n teichoic acid-alanine substituted + 45 PPi + 45 AMP + 90 H+  (cytosol)
   Genes: WP_049516100.1 and WP_070594646.1 and WP_021154127.1

84. isoheptadecanoyl-lipoteichoic acid synthesis (n=24), unlinked, D-alanine substituted
   Isoheptadecanoyllipoteichoic acid (n=24), linked, unsubstituted + 24 ATP + 24 D-Alanine → Isoheptadecanoyllipoteichoic acid (n=24), linked, D-alanine substituted + 24 PPi + 24 AMP + 48 H+  (cytosol)
   Genes: WP_070594646.1

85. murein D,D-carboxypeptidase (murein5px4p) (periplasm), EC 3.4.16.4
   two disacharide linked murein units, pentapeptide crosslinked tetrapeptide (A2pm->D-ala) (middle of chain) + H2O ⇌ D-Alanine + two disacharide linked murein units, tetrapeptide corsslinked tetrapeptide (A2pm->D-ala) (middle of chain)  (cytosol)
   Genes: WP_070595569.1 or WP_070587512.1 or WP_070594752.1 or WP_070594644.1 or WP_009731789.1 or WP_070594891.1 or WP_070595146.1

86. anteisoheptadecanoyl-lipoteichoic acid synthesis (n=24), unlinked, D-alanine substituted
   Anteisoheptadecanoyllipoteichoic acid (n=24), linked, unsubstituted + 24 ATP + 24 D-Alanine → Anteisoheptadecanoyllipoteichoic acid (n=24), linked, D-alanine substituted + 24 PPi + 24 AMP + 48 H+  (cytosol)
   Genes: WP_070594646.1

87. stearoyl-lipoteichoic acid synthesis (n=24), unlinked, D-alanine substituted
   24 ATP + 24 D-Alanine + Stearoyllipoteichoic acid (n=24), linked, unsubstituted → Stearoyllipoteichoic acid (n=24), linked, D-alanine substituted + 24 PPi + 24 AMP + 48 H+  (cytosol)
   Genes: WP_070594646.1